ADP-L-glycero-beta-D-manno-heptose Biosynthesis (SMP0486596)

Organism: Yersinia pseudotuberculosis YPIII
Category: Metabolite Pathway / Metabolic
Propagated by homology from SMP0002107

Summary
ADP-L-glycero-β-D-manno-heptose is a precursor for the inner core lipopolysaccharide (LPS), which is the outer membrane of Gram-negative bacteria. LPS is consisted of lipid A, a core oligosaccharide, and an O-specific polysaccharide (O antigen). This biosynthesis pathway starts with catalyzation of D-sedoheptulose 7-phosphate that produced from pentose phosphate pathway to form D-glycero-D-manno-heptose 7-phosphate by lysophospholipid acyltransferase. D-glycero-D-manno-heptose 7-phosphate later undergoes catalyze to form D-glycero-β-D-manno-heptose 1,7-bisphosphate by fused heptose 7-phosphate kinase (also known as heptose 1-phosphate adenyltransferase) that powered by ATP. D-glycero-β-D-manno-heptose 1,7-bisphosphate will go through hydrolysis by D,D-heptose 1,7-bisphosphate phosphatase to form D-glycero-β-D-manno-heptose 1-phosphate and a phosphate. D-glycero-β-D-manno-heptose 1-phosphate will form ADP-D-Glycero-D-manno-heptose and diphosphate, and eventually ADP-D-Glycero-D-manno-heptose will be biotransformed to ADP-L-glycero-β-D-manno-heptose as the end product of this pathway by ADP-L-glycero-D-mannoheptose-6-epimerase.